One subsystem of AGORA2 Streptococcus pneumoniae GA47976, a genome-scale metabolic model of Streptococcus pneumoniae GA47976, version 2.01: 22 reactions and 15 genes.

1. Carbamoyl-Phosphate Synthase (Glutamine-Hydrolysing), EC 6.3.5.5
   2 ATP + L-glutamine + H2O + Bicarbonate -> 2 ADP + Carbamoyl phosphate + L-glutamate + 2 H+ + phosphate  (cytosol)
   Genes: 760850.3.1258_1.peg or 760850.3.1259_4.peg

2. aspartate carbamoyltransferase, EC 2.1.3.2
   L-aspartate + Carbamoyl phosphate -> N-Carbamoyl-L-aspartate + H+ + phosphate  (cytosol)
   Genes: 760850.3.1260_5.peg

3. Dihydroorotase, EC 3.5.2.3
   (S)-dihydroorotate + H2O <-> N-Carbamoyl-L-aspartate + H+  (cytosol)
   Genes: 760850.3.1144_6.peg

4. CTP Synthase (Glutamine), EC 6.3.4.2
   ATP + L-glutamine + H2O + UTP -> ADP + CTP + L-glutamate + 2 H+ + phosphate  (cytosol)
   Genes: 760850.3.447_19.peg

5. Fumarate dependent DHORD, EC 1.3.98.1
   (S)-dihydroorotate + Fumarate -> Orotate + Succinate  (cytosol)
   Genes: 760850.3.707_9.peg

6. Orotidine-5-phosphate pyrophosphate phosphoribosyltransferase, EC 2.4.2.10
   Orotate + 5-Phospho-alpha-D-ribose 1-diphosphate -> Orotidine 5-phosphate + Diphosphate  (cytosol)
   Genes: 760850.3.647_13.peg

7. Orotidine-5-Phosphate Decarboxylase, EC 4.1.1.23
   H+ + Orotidine 5-phosphate -> CO2 + UMP  (cytosol)
   Genes: 760850.3.646_14.peg

8. Uridine Kinase (ATP:Uridine), EC 2.7.1.213, 2.7.1.48
   ATP + Uridine -> ADP + H+ + UMP  (cytosol)
   Genes: SPAR109_RS08600

9. cytidine kinase (dCTP:Cytidine), EC 2.7.1.48
   Cytidine + dCTP -> CMP + dCDP + H+  (cytosol)
   Genes: SPAR109_RS08600

10. cytidine kinase (dUTP:Cytidine), EC 2.7.1.48
   Cytidine + dUTP -> CMP + dUDP + H+  (cytosol)
   Genes: SPAR109_RS08600

11. cytidine kinase (dATP:Cytidine), EC 2.7.1.48
   Cytidine + dATP -> CMP + dADP + H+  (cytosol)
   Genes: SPAR109_RS08600

12. cytidine kinase (dGTP:Cytidine), EC 2.7.1.48
   Cytidine + dGTP -> CMP + dGDP + H+  (cytosol)
   Genes: SPAR109_RS08600

13. cytidine kinase (dTTP:Cytidine), EC 2.7.1.48
   Cytidine + dTTP -> CMP + dTDP + H+  (cytosol)
   Genes: SPAR109_RS08600

14. uridine kinase (GTP:Uridine), EC 2.7.1.48
   GTP + Uridine -> GDP + H+ + UMP  (cytosol)
   Genes: SPAR109_RS08600

15. uridine kinase (ITP:Uridine), EC 2.7.1.48
   ITP(3-) + Uridine -> H+ + IDP(3-) + UMP  (cytosol)
   Genes: SPAR109_RS08600

16. uridine kinase (UTP:Uridine), EC 2.7.1.48
   Uridine + UTP -> H+ + UDP + UMP  (cytosol)
   Genes: SPAR109_RS08600

17. uridine kinase (dCTP:Uridine), EC 2.7.1.48
   dCTP + Uridine -> dCDP + H+ + UMP  (cytosol)
   Genes: SPAR109_RS08600

18. uridine kinase (dUTP:Uridine), EC 2.7.1.48
   dUTP + Uridine -> dUDP + H+ + UMP  (cytosol)
   Genes: SPAR109_RS08600

19. uridine kinase (dATP:Uridine), EC 2.7.1.48
   dATP + Uridine -> dADP + H+ + UMP  (cytosol)
   Genes: SPAR109_RS08600

20. uridine kinase (dGTP:Uridine), EC 2.7.1.48
   dGTP + Uridine -> dGDP + H+ + UMP  (cytosol)
   Genes: SPAR109_RS08600

21. uridine kinase (dTTP:Uridine), EC 2.7.1.48
   dTTP + Uridine -> dTDP + H+ + UMP  (cytosol)
   Genes: SPAR109_RS08600

22. yUMP synthetase, EC 4.2.1.70
   alpha-D-Ribose 5-phosphate + uracil <-> H2O + Pseudouridine 5-phosphate  (cytosol)
   Genes: (SPAR109_RS08590 and SPAR109_RS10660) or (SPAR109_RS12050 and unknown gene and SPAR109_RS07690 and unknown genes and (SPAR109_RS06240 or SPAR109_RS04510))

Genes: 760850.3.1260_5.peg, 760850.3.1258_1.peg, 760850.3.1259_4.peg, 760850.3.447_19.peg, 760850.3.707_9.peg, 760850.3.1144_6.peg, 760850.3.646_14.peg, 760850.3.647_13.peg, SPAR109_RS08600, SPAR109_RS08590, SPAR109_RS10660, SPAR109_RS12050, SPAR109_RS07690, SPAR109_RS06240, SPAR109_RS04510

Subsystem: Pyrimidine synthesis